Cysteine and methionine metabolism in an organism or community that the file does not name
Subsystem of gel_base_model (margu2/iGEL604-GEM), a genome-scale metabolic model of an organism or community that the file does not name. It holds 44 reactions and 30 genes.

1. ATP:L-methionine S-adenosyltransferase, EC 2.5.1.6
   Orthophosphate + Diphosphate + S-Adenosyl-L-methionine <-> H2O + ATP + L-Methionine  (system)
   Genes: IB49_06120
   Note: Included by getKEGGModelForOrganism (using HMMs)

2. S-Adenosyl-L-methionine:L-homocysteine S-methyltransferase, EC 2.1.1.10
   S-Adenosyl-L-methionine + L-Homocysteine <-> S-Adenosyl-L-homocysteine + L-Methionine  (system)
   Genes: IB49_13860
   Note: Included by getKEGGModelForOrganism (using HMMs)

3. S-Adenosyl-L-homocysteine homocysteinylribohydrolase, EC 3.2.2.9
   H2O + S-Adenosyl-L-homocysteine <-> Adenine + S-Ribosyl-L-homocysteine  (system)
   Genes: IB49_04580
   Note: Included by getKEGGModelForOrganism (using HMMs)

4. methylthioadenosine methylthioribohydrolase, EC 3.2.2.9, 3.2.2.16
   H2O + 5'-Methylthioadenosine <-> Adenine + 5-Methylthio-D-ribose  (system)
   Genes: IB49_04580
   Note: Included by getKEGGModelForOrganism (using HMMs)

5. ATP:S5-methyl-5-thio-D-ribose 1-phosphotransferase, EC 2.7.1.100
   ATP + 5-Methylthio-D-ribose <-> ADP + S-Methyl-5-thio-D-ribose 1-phosphate  (system)
   Genes: IB49_15030
   Note: Included by getKEGGModelForOrganism (using HMMs)

6. 5-methylthio-5-deoxy-D-ribose-1-phosphate ketol-isomerase, EC 5.3.1.23
   S-Methyl-5-thio-D-ribose 1-phosphate <-> S-Methyl-5-thio-D-ribulose 1-phosphate  (system)
   Genes: IB49_15025
   Note: Included by getKEGGModelForOrganism (using HMMs)

7. S-(5-deoxy-D-ribos-5-yl)-L-homocysteine homocysteine-lyase [(4S)-4,5-dihydroxypentan-2,3-dione-forming], EC 4.4.1.21
   S-Ribosyl-L-homocysteine <-> L-Homocysteine + (S)-4,5-Dihydroxypentane-2,3-dione  (system)
   Genes: IB49_06190
   Note: Included by getKEGGModelForOrganism (using HMMs)

8. 5-Methyltetrahydrofolate:L-homocysteine S-methyltransferase, EC 2.1.1.13
   L-Homocysteine + 5-Methyltetrahydrofolate <-> L-Methionine + Tetrahydrofolate  (system)
   Genes: IB49_13855
   Note: Included by getKEGGModelForOrganism (using HMMs)

9. L-methionine methanethiol-lyase (deaminating;2-oxobutanoate-forming), EC 4.4.1.11
   H2O + L-Methionine <-> Ammonia + 2-Oxobutanoate + Methanethiol  (system)
   Genes: IB49_04570
   Note: Included by getKEGGModelForOrganism (using HMMs)

10. O-Succinyl-L-homoserine succinate-lyase (deaminating; 2-oxobutanoate-forming), EC 2.5.1.48
   H2O + O-Succinyl-L-homoserine <-> Ammonia + Succinate + 2-Oxobutanoate  (system)
   Genes: IB49_04570
   Note: Included by getKEGGModelForOrganism (using HMMs)

11. O4-succinyl-L-homoserine:hydrogen sulfide S-(3-amino-3-carboxypropyl)transferase;, EC 2.5.1.48, 2.5.1.-
   Hydrogen sulfide + O-Succinyl-L-homoserine <-> Succinate + L-Homocysteine  (system)
   Genes: IB49_04570 or IB49_11840
   Note: Included by getKEGGModelForOrganism (using HMMs)

12. O-Succinyl-L-homoserine succinate-lyase (adding cysteine), EC 2.5.1.48
   L-Cysteine + O-Succinyl-L-homoserine <-> Succinate + L-Cystathionine  (system)
   Genes: IB49_04570
   Note: Included by getKEGGModelForOrganism (using HMMs)

13. L-cystathionine cysteine-lyase (deaminating; 2-oxobutanoate-forming), EC 4.4.1.1
   H2O + L-Cystathionine <-> Ammonia + L-Cysteine + 2-Oxobutanoate  (system)
   Genes: IB49_04570
   Note: Included by getKEGGModelForOrganism (using HMMs)

14. L-cysteine hydrogen-sulfide-lyase (deaminating; pyruvate-forming), EC 4.4.1.1, 4.4.1.13, 4.4.1.28
   H2O + L-Cysteine <-> Ammonia + Pyruvate + Hydrogen sulfide  (system)
   Genes: IB49_06650 or IB49_04570 or IB49_14660
   Note: Included by getKEGGModelForOrganism (using HMMs)

15. L-cystathionine L-homocysteine-lyase (deaminating; pyruvate-forming), EC 4.4.1.13
   H2O + L-Cystathionine <-> Ammonia + Pyruvate + L-Homocysteine  (system)
   Genes: IB49_06650 or IB49_14660
   Note: Included by getKEGGModelForOrganism (using HMMs)

16. L-cystine thiocysteine-lyase (deaminating; pyruvate-forming), EC 4.4.1.1, 4.4.1.13, 4.4.1.35
   H2O + L-Cystine <-> Ammonia + Pyruvate + Thiocysteine  (system)
   Genes: IB49_06650 or IB49_04570 or IB49_14660
   Note: Included by getKEGGModelForOrganism (using HMMs)

17. O-acetyl-L-homoserine:hydrogen sulfide S-(3-amino-3-carboxypropyl)transferase;, EC 2.5.1.49
   Hydrogen sulfide + O-Acetyl-L-homoserine <-> Acetate + L-Homocysteine  (system)
   Genes: IB49_11840
   Note: Included by getKEGGModelForOrganism (using HMMs)

18. O3-acetyl-L-serine:hydrogen-sulfide 2-amino-2-carboxyethyltransferase;, EC 2.5.1.47, 2.5.1.65
   Hydrogen sulfide + O-Acetyl-L-serine <-> Acetate + L-Cysteine  (system)
   Genes: IB49_10545
   Note: Included by getKEGGModelForOrganism (using HMMs)

19. O-acetyl-L-homoserine acetate-lyase (L-homocysteine forming)
   H+ + Thiosulfate + Thioredoxin + O-Acetyl-L-homoserine <-> Acetate + Sulfite + L-Homocysteine + Thioredoxin disulfide  (system)
   Genes: IB49_04570 or IB49_11840
   Note: Included by getKEGGModelForOrganism (using HMMs)

20. O-acetyl-L-serine:thiosulfate 2-amino-2-carboxyethyltransferase, EC 2.5.1.144
   Thiosulfate + O-Acetyl-L-serine <-> Acetate + S-Sulfo-L-cysteine  (system)
   Genes: IB49_10545
   Note: Included by getKEGGModelForOrganism (using HMMs)

21. O-Acetyl-L-homoserine succinate-lyase (adding cysteine), EC 2.5.1.48
   L-Cysteine + O-Acetyl-L-homoserine <-> Acetate + L-Cystathionine  (system)
   Genes: IB49_04570
   Note: Included by getKEGGModelForOrganism (using HMMs)

22. O3-acetyl-L-serine:L-homocysteine S-(2-amino-2-carboxyethyl)transferase, EC 2.5.1.134
   L-Homocysteine + O-Acetyl-L-serine <-> Acetate + L-Cystathionine  (system)
   Genes: IB49_04575
   Note: Included by getKEGGModelForOrganism (using HMMs)

23. L-serine hydro-lyase (adding homocysteine; L-cystathionine-forming), EC 4.2.1.22
   L-Serine + L-Homocysteine <-> H2O + L-Cystathionine  (system)
   Genes: IB49_17970
   Note: Included by getKEGGModelForOrganism (using HMMs)

24. L-cysteine:2-oxoglutarate aminotransferase, EC 2.6.1.1
   2-Oxoglutarate + L-Cysteine <-> Glutamate + Mercaptopyruvate  (system)
   Genes: IB49_02630 or IB49_06635
   Note: Included by getKEGGModelForOrganism (using HMMs)

25. 3-Mercaptolactate:NAD+ oxidoreductase, EC 1.1.1.27
   NAD+ + 3-Mercaptolactate <-> NADH + H+ + Mercaptopyruvate  (system)
   Genes: IB49_12995
   Note: Included by getKEGGModelForOrganism (using HMMs)

26. O-phospho-L-serine:hydrogen-sulfide 2-amino-2-carboxyethyltransferase, EC 2.5.1.47, 2.5.1.65
   Hydrogen sulfide + O-Phospho-L-serine <-> Orthophosphate + L-Cysteine  (system)
   Genes: IB49_10545
   Note: Included by getKEGGModelForOrganism (using HMMs)

27. 2-aminobutanoate:2-oxoglutarate aminotransferase, EC 2.6.1.42
   2-Oxoglutarate + (S)-2-Aminobutanoate <-> L-Glutamate + 2-Oxobutanoate  (system)
   Genes: IB49_05190
   Note: Included by getKEGGModelForOrganism (using HMMs)

28. L-cysteate:2-oxoglutarate aminotransferase, EC 2.6.1.1
   2-Oxoglutarate + L-Cysteate <-> L-Glutamate + 3-Sulfopyruvate  (system)
   Genes: IB49_02630 or IB49_06635
   Note: Included by getKEGGModelForOrganism (using HMMs)

29. 3-sulfino-L-alanine:2-oxoglutarate aminotransferase, EC 2.6.1.1
   2-Oxoglutarate + 3-Sulfino-L-alanine <-> L-Glutamate + 3-Sulfinylpyruvate  (system)
   Genes: IB49_02630 or IB49_06635
   Note: Included by getKEGGModelForOrganism (using HMMs)

30. 3-Phosphoserine:2-oxoglutarate aminotransferase, EC 2.6.1.52
   2-Oxoglutarate + O-Phospho-L-serine <-> L-Glutamate + 3-Phosphonooxypyruvate  (system)
   Genes: IB49_13520
   Note: Included by getKEGGModelForOrganism (using HMMs)

31. 2-keto-4-methylthiobutyrate transamination, EC 2.6.1.5, 2.6.1.57
   L-Glutamate + 4-Methylthio-2-oxobutanoic acid <-> 2-Oxoglutarate + L-Methionine  (system)
   Genes: IB49_15040
   Note: Included by getKEGGModelForOrganism (using HMMs)

32. 3-Phospho-D-glycerate:NAD+ 2-oxidoreductase, EC 1.1.1.95
   NAD+ + 3-Phospho-D-glycerate <-> NADH + H+ + 3-Phosphonooxypyruvate  (system)
   Genes: IB49_03020
   Note: Included by getKEGGModelForOrganism (using HMMs)

33. (R)-2-hydroxyacid:NAD+ oxidoreductase, EC 1.1.1.310
   NAD+ + (S)-3-Sulfolactate <-> NADH + H+ + 3-Sulfopyruvate  (system)
   Genes: IB49_03020
   Note: Included by getKEGGModelForOrganism (using HMMs)

34. (2R)-3-sulfolactate:NAD+ oxidoreductase, EC 1.1.1.37, 1.1.1.337
   NAD+ + (2R)-3-Sulfolactate <-> NADH + H+ + 3-Sulfopyruvate  (system)
   Genes: IB49_05555 or IB49_01645
   Note: Included by getKEGGModelForOrganism (using HMMs)

35. (2R)-3-sulfolactate:NADP+ oxidoreductase, EC 1.1.1.338
   NADP+ + (2R)-3-Sulfolactate <-> NADPH + H+ + 3-Sulfopyruvate  (system)
   Genes: IB49_01645
   Note: Included by getKEGGModelForOrganism (using HMMs)

36. ATP:L-aspartate 4-phosphotransferase, EC 2.7.2.4
   ATP + L-Aspartate <-> ADP + 4-Phospho-L-aspartate  (system)
   Genes: IB49_16615 or IB49_08370
   Note: Included by getKEGGModelForOrganism (using HMMs)

37. L-Aspartate-4-semialdehyde:NADP+ oxidoreductase (phosphorylating), EC 1.2.1.11
   NADP+ + Orthophosphate + L-Aspartate 4-semialdehyde <-> NADPH + H+ + 4-Phospho-L-aspartate  (system)
   Genes: IB49_16610
   Note: Included by getKEGGModelForOrganism (using HMMs)

38. acetyl-CoA:L-serine O-acetyltransferase, EC 2.3.1.30
   Acetyl-CoA + L-Serine <-> CoA + O-Acetyl-L-serine  (system)
   Genes: IB49_10705
   Note: Included by getKEGGModelForOrganism (using HMMs)

39. L-Homoserine:NAD+ oxidoreductase, EC 1.1.1.3
   NAD+ + L-Homoserine <-> NADH + H+ + L-Aspartate 4-semialdehyde  (system)
   Genes: IB49_08370
   Note: Included by getKEGGModelForOrganism (using HMMs)

40. L-homoserine:NADP+ oxidoreductase, EC 1.1.1.3
   NADP+ + L-Homoserine <-> NADPH + H+ + L-Aspartate 4-semialdehyde  (system)
   Genes: IB49_08370
   Note: Included by getKEGGModelForOrganism (using HMMs)

41. S-adenosylmethioninamine:putrescine 3-aminopropyltransferase, EC 2.5.1.16
   Putrescine + S-Adenosylmethioninamine <-> 5'-Methylthioadenosine + Spermidine  (system)
   Genes: IB49_09580
   Note: Included by getKEGGModelForOrganism (using HMMs)

42. S-adenosylmethioninamine:spermidine 3-aminopropyltransferase, EC 2.5.1.16, 2.5.1.22
   Spermidine + S-Adenosylmethioninamine <-> 5'-Methylthioadenosine + Spermine  (system)
   Genes: IB49_09580
   Note: Included by getKEGGModelForOrganism (using HMMs)

43. L-methionine:oxidized-thioredoxin S-oxidoreductase, EC 1.8.4.13, 1.8.4.14
   Thioredoxin + L-Methionine S-oxide -> H2O + L-Methionine + Thioredoxin disulfide  (system)
   Genes: IB49_05855
   Note: Included by getKEGGModelForOrganism (using HMMs)

44. 2-hydroxy-5-(methylthio)-3-oxopent-1-enyl phosphate phosphohydrolase, EC 3.1.3.77, 3.1.3.87
   H2O + 2-Hydroxy-3-keto-5-methylthiopentenyl-1-phosphate <-> Orthophosphate + 1,2-Dihydroxy-5-(methylthio)pent-1-en-3-one  (system)
   Genes: IB49_15050
   Note: Included by getKEGGModelForOrganism (using HMMs)

Genes: IB49_06120, IB49_04580, IB49_16615, IB49_08370, IB49_10705, IB49_13860, IB49_04570, IB49_06650, IB49_14660, IB49_02630, IB49_06635, IB49_10545, IB49_13855, IB49_11840, IB49_17970, IB49_06190, IB49_03020, IB49_09580, IB49_05855, IB49_16610, IB49_12995, IB49_15030, IB49_13520, IB49_15025, IB49_05555, IB49_01645, IB49_15050, IB49_15040, IB49_04575, IB49_05190